AGORA2 Campylobacter coli H9: Purine catabolism
Organism: Campylobacter coli H9
10 reactions and 6 genes.

1. 5aizc decarboxylase, EC 4.1.1.21
   5-amino-1-(5-phospho-D-ribosyl)imidazole-4-carboxylate + H+ => 5-amino-1-(5-phospho-D-ribosyl)imidazole + CO2  (cytosol)
   Genes: (CCO94_RS06005 and unknown gene) or CCO94_RS06005
   MetaNetX MNXR81638

2. 5-Hydroxyisourate amidohydrolase
   5-Hydroxyisourate + H2O <=> 5-Hydroxy-2-oxo-4-ureido-2,5-dihydro-1H-imidazole-5-carboxylate + H+  (cytosol)
   Genes: WP_002814321.1 or CCO94_RS00275 or FOC43_RS01690 [WP_002786473.1]

3. Purine nucleoside:orthophosphate ribosyltransferase
   Nebularine + phosphate <=> Purine + alpha-D-Ribose 1-phosphate  (cytosol)
   Genes: FOC43_RS07225 [WP_002779357.1]

4. Purine-Nucleoside Phosphorylase (Guanosine), EC 2.4.2.1, 2.4.2.15
   Guanosine + phosphate <=> Guanine + alpha-D-Ribose 1-phosphate  (cytosol)
   Genes: FOC43_RS07225 [WP_002779357.1]
   Rhea 13236; KEGG R02147; MetaNetX MNXR103345

5. Purine-Nucleoside Phosphorylase (Deoxyguanosine), EC 2.4.2.1, 2.4.2.4
   Deoxyguanosine + phosphate <=> 2-Deoxy-D-ribose 1-phosphate + Guanine  (cytosol)
   Genes: FOC43_RS07225 [WP_002779357.1]
   Rhea 27741; KEGG R01969; MetaNetX MNXR103346

6. Purine-Nucleoside Phosphorylase (Deoxyadenosine), EC 2.4.2.1
   2-deoxyadenosine + phosphate <=> 2-Deoxy-D-ribose 1-phosphate + Adenine  (cytosol)
   Genes: FOC43_RS07225 [WP_002779357.1]
   Rhea 27745; KEGG R02557; MetaNetX MNXR103344

7. Purine-Nucleoside Phosphorylase (Deoxyinosine), EC 2.4.2.1, 2.4.2.4
   Deoxyinosine + phosphate <=> 2-Deoxy-D-ribose 1-phosphate + Hypoxanthine  (cytosol)
   Genes: FOC43_RS07225 [WP_002779357.1]
   Rhea 27753; KEGG R02748; MetaNetX MNXR103348

8. Purine-Nucleoside Phosphorylase (Inosine), EC 2.4.2.1, 2.4.2.15
   Inosine + phosphate <=> Hypoxanthine + alpha-D-Ribose 1-phosphate  (cytosol)
   Genes: FOC43_RS07225 [WP_002779357.1]
   Rhea 27649; KEGG R01863; MetaNetX MNXR103347

9. 5-Ureido-4-imidazole carboxylate hydrolase
   5-Ureido-4-imidazole carboxylate + H2O + 2 H+ <=> 4-Amino-5-imidazolecarboxylic acid + CO2 + Ammonium  (cytosol)
   Genes: CCO94_RS01915

10. Ureidoglycine aminohydrolase, EC 3.5.3.26
   H2O + Ureidoglycine <=> Ammonium + (-)-Ureidoglycolate  (cytosol)
   Genes: CCO94_RS01915
   MetaNetX MNXR84385